One subsystem of 253.52 (emmamglass/ProbioticsAndWomensHealth), a genome-scale metabolic model of Chryseobacterium indologenes: 33 reactions and 50 genes.
The model file names no subsystems; reactions are grouped by the subsystem or pathway that their identifiers have in BiGG, VMH, KEGG or MetaCyc, so a group may be only a fragment of its pathway.
Identifiers like bme:BMEII0141 are KEGG genes, often of other species, which seem to stand in for this genome's matching genes.

1. N4-Acetylaminobutanal:NAD+ oxidoreductase, EC 1.2.1.3
   N4-Acetylaminobutanal + H2O + NAD ⇌ 4-Acetamidobutanoate + NADH + 2 H+  (cytosol)
   Genes: bme:BMEII0141 or sld:T261_0279 or cio:CEQ15_07790 or cio:CEQ15_05775

2. HPROa, EC 1.5.1.2
   trans-4-Hydroxy-L-proline + NAD ⇌ 3-Hydroxy-L-1-pyrroline-5-carboxylate + NADH + 2 H+  (cytosol)
   Genes: cio:CEQ15_14450

3. L-hydroxyproline dehydrogenase (NADP), EC 1.5.1.2
   NADP + trans-4-Hydroxy-L-proline ⇌ NADPH + 2 H+ + 3-Hydroxy-L-1-pyrroline-5-carboxylate  (cytosol)
   Genes: cio:CEQ15_14450

4. ARGDC, EC 4.1.1.19
   L-Arginine + H+ ⇌ Agmatine + CO2  (cytosol)
   Genes: cio:CEQ15_13275

5. AGMATINE-DEIMINASE-RXN, EC 3.5.3.12
   H2O + Agmatine → N-Carbamoylputrescine + NH3  (cytosol)
   Genes: cio:CEQ15_03510 or cio:CEQ15_15035

6. Agmatinase, EC 3.5.3.11
   H2O + Agmatine → Urea + Putrescine  (cytosol)
   Genes: cio:CEQ15_13265

7. ARGINASE-RXN, EC 3.5.3.1
   H2O + L-Arginine ⇌ Ornithine + Urea  (cytosol)
   Genes: cio:CEQ15_07960

8. L-Ornithine:2-oxo-acid aminotransferase, EC 2.6.1.13
   Ornithine + 2-Oxoglutarate ⇌ L-Glutamate5-semialdehyde + L-Glutamate  (cytosol)
   Genes: cio:CEQ15_16075

9. Amino-Acid N-Acetyltransferase, EC 2.3.1.1
   Acetyl-CoA + L-Glutamate → N-Acetyl-L-glutamate + CoA + H+  (cytosol)
   Genes: gbr:Gbro_0659 or mmb:Mmol_1987 or vfl:AL536_11395 or pow:IJ21_18680

10. ACETYLGLUTKIN-RXN, EC 2.7.2.8
   ATP + N-Acetyl-L-glutamate ⇌ ADP + n-acetylglutamyl-phosphate  (cytosol)
   Genes: cio:CEQ15_03335

11. N-Acetyl-G-Glutamyl-Phosphate Reductase, Irreversible, Mitochondrial, EC 1.2.1.38
   n-acetylglutamyl-phosphate + NADPH + H+ ⇌ NADP + Phosphate + 2-Acetamido-5-oxopentanoate  (cytosol)
   Genes: cio:CEQ15_03320

12. 2-N-acetyl-L-ornithine:2-oxoglutarate 5-aminotransferase, EC 2.6.1.11
   N-Acetylornithine + 2-Oxoglutarate ⇌ 2-Acetamido-5-oxopentanoate + L-Glutamate  (cytosol)
   Genes: cio:CEQ15_03325 or cio:CEQ15_13930

13. L-erythro-4-Hydroxyglutamate:2-oxoglutarate aminotransferase, EC 2.6.1.1, 2.6.1.23
   (2S,4R)-2-amino-4-hydroxypentanedioate + 2-Oxoglutarate ⇌ (2R)-2-hydroxy-4-oxopentanedioate + L-Glutamate  (cytosol)
   Genes: cio:CEQ15_04885 or cio:CEQ15_07385 or cio:CEQ15_14435

14. L-Glutamate 5-semialdehyde:NAD+ oxidoreductase, EC 1.2.1.88, 1.5.1.12
   H2O + NAD + L-Glutamate5-semialdehyde ⇌ NADH + L-Glutamate + 2 H+  (cytosol)
   Genes: anb:ANA_C12815 or cio:CEQ15_11915

15. L-Ornithine Ammonia-Lyase (Cyclizing; L-Proline-Forming), EC 4.3.1.12
   Ornithine → L-Proline + NH3  (cytosol)
   Genes: lib:E4T55_13080 or car:cauri_1343

16. 1-pyrroline-5-carboxylate reductase, EC 1.5.1.2
   L-Proline + NADP ⇌ 1-Pyrroline-5-carboxylate + NADPH + 2 H+  (cytosol)
   Genes: cio:CEQ15_14450

17. 1-pyrroline-5-carboxylate reductase, EC 1.5.1.2
   NAD + L-Proline ⇌ NADH + 2 H+ + 1-Pyrroline-5-carboxylate  (cytosol)
   Genes: cio:CEQ15_14450

18. Carbamoyl-phosphate:L-ornithine carbamoyltransferase, EC 2.1.3.3
   Ornithine + Carbamoylphosphate → Phosphate + H+ + Citrulline  (cytosol)
   Genes: stq:Spith_0607

19. N-acetyl-L-citrulline amidohydrolase, EC 3.5.1.16
   N-Acetyl-L-citrulline + H2O ⇌ Acetate + Citrulline  (cytosol)
   Genes: cio:CEQ15_03340

20. 2-N-acetyl-L-ornithine amidohydrolase, EC 3.5.1.14, 3.5.1.16
   H2O + N-Acetylornithine ⇌ Acetate + Ornithine  (cytosol)
   Genes: cio:CEQ15_03340

21. Ornithine Decarboxylase, EC 4.1.1.17
   Ornithine + H+ → CO2 + Putrescine  (cytosol)
   Genes: nsh:GXM_10276

22. Acetyl-Coa:Putrescine N-Acetyltransferase, EC 2.3.1.57
   Putrescine + Acetyl-CoA → N-Acetylputrescine + CoA + H+  (cytosol)
   Genes: ccm:Ccan_11740 or jpo:G7058_08720 or psn:Pedsa_0823 or lut:Lupro_00030 or bmd:BMD_3701 or pans:FCN45_14555 or fnu:FN1057 or eat:EAT1b_1577

23. Creatinine iminohydrolase, EC 3.5.4.1, 3.5.4.21
   Creatinine + H2O + H+ ⇌ N-Methylhydantoin + NH3  (cytosol)
   Genes: mft:XA26_07030 or eame:GXP68_10590

24. ARGININE-DEIMINASE-RXN, EC 3.5.3.6
   H2O + L-Arginine → NH3 + Citrulline  (cytosol)
   Genes: pgt:PGTDC60_0506

25. carbamoyl-phosphate:N2-succinyl-L-ornithine carbamoyltransferase, EC 2.1.3.11
   N2-Succinyl-L-ornithine + Carbamoylphosphate → N-Succinyl-L-citrulline + Phosphate + H+  (cytosol)
   Genes: cio:CEQ15_03330

26. 1-Pyrroline-4-hydroxy-2-carboxylate aminohydrolase (decyclizing), EC 3.5.4.22
   NH3 + 2,5-Dioxopentanoate → 1-Pyrroline-4-hydroxy-2-carboxylate + H2O + H+  (cytosol)
   Genes: cio:CEQ15_07015 or kbs:EPA93_43780

27. 4-Guanidinobutanamide amidohydrolase, EC 3.5.1.4
   4-Guanidinobutanamide + H2O → 4-Guanidinobutanoate + NH3  (cytosol)
   Genes: cio:CEQ15_06240 or lagg:B0E33_10030

28. rxn05124, EC 1.4.3.-, 1.4.3.M3
   gamma-L-Glutamylputrescine + H2O + O2 → gamma-glutamyl-gamma-butyraldehyde + NH3 + H2O2  (cytosol)
   Genes: cio:CEQ15_01550 or btt:HD73_0482 or bfd:NCTC4823_03407

29. Spermidine Dehydrogenase, EC 1.5.3.14, 1.5.99.6
   Spermidine + H2O + O2 → H2O2 + 4-Aminobutanal + 1,3-Propanediamine  (cytosol)
   Genes: gba:J421_5945

30. 4-Aminobutyraldehyde:NAD+ oxidoreductase, EC 1.2.1.3
   4-Aminobutanal + H2O + NADP ⇌ GABA + NADPH + 2 H+  (cytosol)
   Genes: bme:BMEII0141 or sld:T261_0279 or cio:CEQ15_07790 or cio:CEQ15_05775

31. 1-pyrroline dehydrogenase, EC 1.2.1.-, 1.2.1.19, 1.2.1.3
   H2O + NAD + 4-Aminobutanal ⇌ NADH + 2 H+ + GABA  (cytosol)
   Genes: bme:BMEII0141 or sld:T261_0279 or cio:CEQ15_07790 or cio:CEQ15_05775

32. trans-4-Hydroxy-L-proline 2-epimerase, EC 5.1.1.8
   trans-4-Hydroxy-L-proline ⇌ cis-4-Hydroxy-D-proline  (cytosol)
   Genes: cio:CEQ15_07005

33. L-erythro-4-Hydroxyglutamate:NAD+ oxidoreductase, EC 1.5.1.12, 1.5.99.8
   4-Hydroxy-L-glutamate + NADH + 2 H+ ⇌ L-4-Hydroxyglutamatesemialdehyde + H2O + NAD  (cytosol)
   Genes: anb:ANA_C12815 or cio:CEQ15_11915

Subsystem: Arginine and proline metabolism